AGORA2 Helicobacter pylori G27: Vitamin B6 metabolism
Organism: Helicobacter pylori G27
10 reactions and 9 genes.
Reactions are grouped by the subsystem they have in other AGORA2 strains.

reaction | equation | compartment | EC | gene rule | PMID
Pyridoxine biosynthesis glutamine amidotransferase | Glyceraldehyde 3-phosphate + L-glutamine + D-ribulose 5-phosphate(2-) => L-glutamate + 3 H2O + H+ + phosphate + Pyridoxal 5-phosphate | cytoplasm | 2.4.2.- | - | -
O-Phospho-4-hydroxy-L-threonine:2-oxoglutarate aminotransferase | L-glutamate + 2-Oxo-3-hydroxy-4-phosphobutanoate <=> 2-Oxoglutarate + O-Phospho-4-hydroxy-L-threonine | cytoplasm | 2.6.1.52 | 563041.6.746.peg | -
4-Hydroxy-L-threonine synthase | H2O + O-Phospho-4-hydroxy-L-threonine => 4-Hydroxy-L-threonine + phosphate | cytoplasm | 4.2.3.1 | HPG27_RS00515 or WP_001117295.1 | -
NAD-dependent threonine 4-phosphate dehydrogenase | NAD+ + O-Phospho-4-hydroxy-L-threonine <=> 2-Amino-3-oxo-4-phosphonooxybutyrate + H+ + NADH | cytoplasm | 1.1.1.262 | 563041.6.1648_6.peg | -
4-hydroxythreonine-4-phosphate dehydrogenase | 2-Amino-3-oxo-4-phosphonooxybutyrate + H+ => 3-Amino-2-oxopropyl phosphate + CO2 | cytoplasm | 1.1.1.262 | WP_001074972.1 or HPG27_RS07935 | -
pyridoxine 5-phosphate synthase | 3-Amino-2-oxopropyl phosphate + 1-deoxy-D-xylulose 5-phosphate => 2 H2O + H+ + Pyridoxine 5-phosphate + phosphate | cytoplasm | 2.6.99.2 | 563041.6.1647.peg | -
4-(phosphonooxy)threonine:NAD oxidoreductase | NAD+ + O-Phospho-4-hydroxy-L-threonine <=> 3-Amino-2-oxopropyl phosphate + CO2 + NADH | cytoplasm | - | WP_001074972.1 or HPG27_RS07935 | -
Pyridoxamine Kinase | ATP + Pyridoxamine => ADP + H+ + Pyridoxamine 5-phosphate | cytoplasm | 2.7.1.35 | WP_000261728.1 or HPG27_RS02000 | -
Pyridoxal Kinase | ATP + Pyridoxal => ADP + H+ + Pyridoxal 5-phosphate | cytoplasm | 2.7.1.35 | WP_000261728.1 or HPG27_RS02000 | -
Pyridoxine Kinase | ATP + Pyridoxine => ADP + H+ + Pyridoxine 5-phosphate | cytoplasm | 2.7.1.35 | HPG27_RS02000 or WP_000261728.1 | -

Genes: HPG27_RS00515, WP_001117295.1, WP_001074972.1, HPG27_RS07935, 563041.6.746.peg, 563041.6.1647.peg, 563041.6.1648_6.peg, WP_000261728.1, HPG27_RS02000